AGORA 1.03 Peptoniphilus lacrimalis DSM 7455: Propanoate metabolism
Organism: Peptoniphilus lacrimalis DSM 7455
7 reactions and 7 genes.

1. 2-Hydroxybutyrate:NAD+ Oxidoreductase, EC 1.1.1.27
   2-Hydroxybutyrate + Nicotinamide adenine dinucleotide <-> 2-Oxobutanoate + proton + Nicotinamide adenine dinucleotide - reduced  (cytosol)
   Genes: g.29655.CDS.755 or g.29655.CDS.272

2. (S)-Methylmalonyl-CoA hydrolase
   Water + (S)-methylmalonyl-CoA(5-) -> Methylmalonate + Coenzyme A + proton  (cytosol)
   Genes: g.29655.CDS.495

3. 3-Oxopropanoate:NADP+ oxidoreductase (decarboxylating, CoA-acetylating)
   Coenzyme A + 3-oxopropanoate + Nicotinamide adenine dinucleotide phosphate <-> proton + Malonyl-CoA + Nicotinamide adenine dinucleotide phosphate - reduced  (cytosol)
   Genes: g.29655.CDS.1576

4. Malonyl CoA pyruvate carboxytransferase
   Malonyl-CoA + pyruvate <-> Acetyl-CoA + Oxaloacetate  (cytosol)
   Genes: g.29655.CDS.1395

5. S 2 Methyl 3 oxopropanoyl CoA pyruvate carboxyltransferase
   (S)-methylmalonyl-CoA(5-) + pyruvate <-> Oxaloacetate + Propanoyl-CoA  (cytosol)
   Genes: g.29655.CDS.1395

6. Phosphate acetyltransferase, EC 2.3.1.222, 2.3.1.8
   hydrogenphosphate + Propanoyl-CoA -> Coenzyme A + Propanoyl phosphate  (cytosol)
   Genes: g.29655.CDS.697

7. Propionate kinase, EC 2.7.2.15
   ADP + Propanoyl phosphate <-> ATP + propionate  (cytosol)
   Genes: g.29655.CDS.1678

Genes: g.29655.CDS.755, g.29655.CDS.272, g.29655.CDS.1395, g.29655.CDS.495, g.29655.CDS.1576, g.29655.CDS.1678, g.29655.CDS.697